EMBL GEMs Clostridium viride DSM 6836: Redox Metabolism
Organism: Clostridium viride DSM 6836
3 reactions and 1 gene.
The model file names no subsystems; reactions are grouped by the subsystem or pathway that their identifiers have in BiGG, VMH, KEGG or MetaCyc, so a group may be only a fragment of its pathway.

1. MYCTR
   NADP+ + 2 Mycothiol (reduced) <=> H+ + NADPH + Mycothiol (oxidized - dimer)  (cytosol)
   Genes: WP_027096624.1

2. MYCTR2
   Oxidized glutathione + 2 Mycothiol (reduced) <=> 2 Reduced glutathione + Mycothiol (oxidized - dimer)  (cytosol)
   Genes: WP_027096624.1

3. Peroxidase (multiple substrates), EC 1.11.1.7
   Hydrogen peroxide + Methanol => Formaldehyde + 2 H2O  (cytosol)